Leptolyngbya_sp.O-77 (paromita98/RECONSTRUCTION-OF-GENOME-SCALE-METABOLIC-MODEL): sulfide oxidation IV (metazoa)
Organism: an organism or community that the file does not name
3 reactions and 1 gene.

1. Sulfur:oxygen oxidoreductase (rxn00565_c0), EC 1.13.11.18
   H2O + O2 + S -> H+ + Sulfite  (cytosol)
   Genes: NZ_AP017367_1_5266299_5266964

2. S-sulfanylglutathione:oxygen oxidoreductase (rxn14050_c0), EC 1.13.11.18
   H2O + O2 + S-Sulfanylglutathione -> 2 H+ + GSH + Sulfite  (cytosol)
   Genes: NZ_AP017367_1_5266299_5266964

3. R08677 (rxn15776_c0), EC 1.13.11.18
   H+ + GSH + S <-> S-Sulfanylglutathione  (cytosol)
   Genes: NZ_AP017367_1_5266299_5266964